One subsystem of . (ModelSEED/MicrobiomeNotebooks), a genome-scale metabolic model of Collinsella stercoris DSM 13279: 7 reactions and 5 genes.
The model file names no subsystems; reactions are grouped by the subsystem or pathway that their identifiers have in BiGG, VMH, KEGG or MetaCyc, so a group may be only a fragment of its pathway.

1. 4-phospho-D-erythronate:NAD+ 2-oxidoreductase, EC 1.1.1.290
   NAD + 4-Phosphoerythronate ⇌ NADH + H+ + 2-Oxo-3-hydroxy-4-phosphobutanoate  (cytosol)
   Genes: NCAOKI_08285

2. O-Phospho-4-hydroxy-L-threonine:2-oxoglutarate aminotransferase, EC 2.6.1.52
   2-Oxoglutarate + 4-(Phosphonooxy)-threonine ⇌ L-Glutamate + 2-Oxo-3-hydroxy-4-phosphobutanoate  (cytosol)
   Genes: NCAOKI_07460

3. O-Phospho-4-hydroxy-L-threonine phospho-lyase (adding water), EC 4.2.3.1
   H2O + 4-(Phosphonooxy)-threonine → Phosphate + 4-Hydroxy-L-threonine  (cytosol)
   Genes: NCAOKI_05210

4. ATP:pyridoxine 5'-phosphotransferase, EC 2.7.1.-, 2.7.1.35
   ATP + Pyridoxol → ADP + H+ + Pyridoxine phosphate  (cytosol)
   Genes: NCAOKI_03890

5. ATP:pyridoxal 5'-phosphotransferase, EC 2.7.1.35
   ATP + PM → ADP + H+ + Pyridoxamine phosphate  (cytosol)
   Genes: NCAOKI_03890

6. pyridoxal-5'-phosphate phosphohydrolase, EC 3.1.3.74
   H2O + Pyridoxal phosphate → Phosphate + Pyridoxal  (cytosol)
   Genes: NCAOKI_10415

7. ATP:pyridoxal 5'-phosphotransferase, EC 2.7.1.35
   ATP + Pyridoxal → ADP + Pyridoxal phosphate + H+  (cytosol)
   Genes: NCAOKI_03890

Subsystem: Vitamin B6 metabolism